Pathway: Styrene degradation - Sulfitobacter sp. D7
KEGG pathway suld00643
Organism: Sulfitobacter sp. D7 (Prokaryotes > Bacteria > Alphaproteobacteria > Sulfitobacter)
The steps and any description are KEGG's general ones. This genome's genes are matched to them by orthology.
Class: Metabolism > Xenobiotics biodegradation and metabolism

[Reactions]
- Homogentisate => 4-Maleylacetoacetate. Homogentisate + Oxygen <=> 4-Maleylacetoacetate (R02519, EC 1.13.11.5). Catalysed by homogentisate 1,2-dioxygenase: B5M07_15240.
- 4-Maleylacetoacetate <=> 4-Fumarylacetoacetate (R03181, EC 5.2.1.2). Catalysed by maleylacetoacetate isomerase: B5M07_04205.
- 4-Fumarylacetoacetate => Fumarate + Acetoacetate. Acetoacetate + Fumarate <=> 4-Fumarylacetoacetate + H2O (R01364, EC 3.7.1.2). Catalysed by fumarylacetoacetase: B5M07_15245.
- Acrylonitrile => Acrylamide. Acrylamide <=> Acrylonitrile + H2O (R05379, EC 4.2.1.84). Catalysed by nitrile hydratase subunit alpha: B5M07_12130; nitrile hydratase subunit beta: B5M07_12125.
- Acrylamide => Acrylic acid. Acrylic acid + Ammonia <=> Acrylamide + H2O (R05551, EC 3.5.1.4). Catalysed by amidase: B5M07_03170, B5M07_10600.
- 3-Vinylcatechol => 2-Hydroxy-6-oxoocta-2,4,7-trienoate. 3-Vinylcatechol + Oxygen <=> 2-Hydroxy-6-oxoocta-2,4,7-trienoate (R05404, EC 1.13.11.2). Catalysed by catechol 2,3-dioxygenase: B5M07_02805, B5M07_18605.
- Phenylacetonitrile => 2-Phenylacetamide. Phenylacetonitrile + H2O <=> 2-Phenylacetamide (R07854, EC 4.2.1.84). Catalysed by nitrile hydratase subunit alpha: B5M07_12130; nitrile hydratase subunit beta: B5M07_12125.
- 2-Phenylacetamide => Phenylacetic acid. 2-Phenylacetamide + H2O <=> Phenylacetic acid + Ammonia (R02540, EC 3.5.1.4). Catalysed by amidase: B5M07_03170, B5M07_10600.
